COA SYNTHESIS in Enterocloster bolteae
Subsystem of Clostridium bolteae ATCC BAA-613 (cgj-tang/MAMBO_MCMC_run), a genome-scale metabolic model of Enterocloster bolteae. It holds 3 reactions and 6 genes.
The model file names no subsystems; reactions are grouped by the subsystem or pathway that their identifiers have in BiGG, VMH, KEGG or MetaCyc, so a group may be only a fragment of its pathway.

- 2-Dehydropantoate + proton + Nicotinamide adenine dinucleotide phosphate - reduced ⇌ Nicotinamide adenine dinucleotide phosphate + (R)-Pantoate in the cytosol. 2 dehydropantoate 2 reductase (EC 1.1.1.169), encoded by (0000000.0.peg.2704 and 0000000.0.peg.4879) or 0000000.0.peg.4477 or 0000000.0.peg.5252.
- ATP + proton + Pantetheine 4'-phosphate → Dephospho-CoA + Diphosphate in the cytosol. Phosphopantetheine adenylyltransferase (EC 2.7.7.3), encoded by 0000000.0.peg.3468.
- D-4'-Phosphopantothenate + CTP + L-cysteine → N-((R)-4-Phosphopantothenoyl)-L-cysteine + CMP + proton + Diphosphate in the cytosol. (R)-4-Phosphopantothenate:L-cysteine ligase EC:6.3.2.5, encoded by 0000000.0.peg.708.